Threonine and Lysine Metabolism in an organism or community that the file does not name
Subsystem of SRR9220700.asm1 (Gibbons-Lab/2021_microbiome_course_data), a genome-scale metabolic model of an organism or community that the file does not name. It holds 15 reactions and 17 genes.
The model file names no subsystems; reactions are grouped by the subsystem or pathway that their identifiers have in BiGG, VMH, KEGG or MetaCyc, so a group may be only a fragment of its pathway.

1. Aspartate kinase, EC 2.7.2.4
   L-Aspartate + ATP <=> 4-Phospho-L-aspartate + ADP  (cytosol)
   Genes: k141_47_97 or k141_85_42

2. Aspartate-semialdehyde dehydrogenase, EC 1.2.1.11
   L-Aspartate 4-semialdehyde + NADP+ + Phosphate <=> 4-Phospho-L-aspartate + H+ + NADPH  (cytosol)
   Genes: k141_47_98

3. L-allo-threonine dehydrogenase, EC 1.1.1.381
   L-Allo-threonine + NADP+ <=> L-2-Amino-3-oxobutanoate + H+ + NADPH  (cytosol)
   Genes: k141_37_54 or k141_80_112

4. Homoserine dehydrogenase (NADPH), EC 1.1.1.3
   L-Homoserine + NADP+ <=> L-Aspartate 4-semialdehyde + H+ + NADPH  (cytosol)
   Genes: k141_47_97 or k141_85_42

5. Dihydrodipicolinate synthase
   L-Aspartate 4-semialdehyde + Pyruvate => 2,3-Dihydrodipicolinate + 2 H2O + H+  (cytosol)
   Genes: k141_47_101

6. Dihydrodipicolinate reductase (NADPH), EC 1.3.1.26
   2,3-Dihydrodipicolinate + H+ + NADPH => NADP+ + 2,3,4,5-Tetrahydrodipicolinate  (cytosol)
   Genes: k141_47_100

7. Tetrahydrodipicolinate succinylase, EC 2.3.1.117
   H2O + Succinyl-CoA + 2,3,4,5-Tetrahydrodipicolinate => CoA + N-Succinyl-2-L-amino-6-oxoheptanedioate  (cytosol)
   Genes: k141_47_99

8. Succinyldiaminopimelate transaminase, EC 2.6.1.17
   2-Oxoglutarate + N-Succinyl-LL-2,6-diaminoheptanedioate <=> L-Glutamate + N-Succinyl-2-L-amino-6-oxoheptanedioate  (cytosol)
   Genes: k141_37_8 or k141_47_95

9. Homoserine kinase, EC 2.7.1.39
   ATP + L-Homoserine => ADP + H+ + O-Phospho-L-homoserine  (cytosol)
   Genes: k141_51_64

10. Threonine synthase, EC 4.2.3.1
   H2O + O-Phospho-L-homoserine => Phosphate + L-Threonine  (cytosol)

11. Threonine aldolase, EC 4.1.2.48, 4.1.2.5
   L-Threonine => Acetaldehyde + Glycine  (cytosol)
   Genes: k141_6_24

12. Succinyl-diaminopimelate desuccinylase, EC 3.5.1.18
   H2O + N-Succinyl-LL-2,6-diaminoheptanedioate => LL-2,6-Diaminoheptanedioate + Succinate  (cytosol)
   Genes: k141_43_78 or k141_77_29 or k141_80_11

13. Diaminopimelate epimerase, EC 5.1.1.7
   LL-2,6-Diaminoheptanedioate <=> Meso-2,6-Diaminoheptanedioate  (cytosol)
   Genes: k141_47_102

14. Diaminopimelate decarboxylase, EC 4.1.1.20
   Meso-2,6-Diaminoheptanedioate + H+ => CO2 + L-Lysine  (cytosol)
   Genes: k141_47_103

15. L-allo-Threonine Aldolase
   L-Allo-threonine => Acetaldehyde + Glycine  (cytosol)
   Genes: k141_6_24